One subsystem of Streptococcus_thermophilus_LMG18311 (SystemsBioinformatics/pub-data), a genome-scale metabolic model of Streptococcus thermophilus: 3 reactions and 4 genes.
The model file names no subsystems; reactions are grouped by the subsystem or pathway that their identifiers have in BiGG, VMH, KEGG or MetaCyc, so a group may be only a fragment of its pathway.

reaction | equation | compartment | EC | gene rule | PMID
phosphoribosylglycinamide synthetase | 5 Phospho beta D ribosylamine + Glycine + ATP → Phosphate + N1 5 Phospho D ribosyl glycinamide + ADP + H | cytosol | - | stu0040 | -
phosphoribosylaminoimidazole carboxylase | CO2 + 5 amino 1 5 phospho D ribosyl imidazole → H + 5 amino 1 5 phospho D ribosyl imidazole 4 carboxylate | cytosol | - | stu0041 or (stu0041 and stu0042) | -
phosphoribosylaminoimidazolesuccinocarboxamide synthase | 5 amino 1 5 phospho D ribosyl imidazole 4 carboxylate + L Aspartate + ATP ⇌ S 2 5 Amino 1 5 phospho D ribosyl imidazole 4 carboxamidosuccinate + Phosphate + ADP + H | cytosol | - | stu0030 | -

Subsystem: Purine synthesis